Pantothenate and CoA biosynthesis in Taylorella asinigenitalis (strain MCE3)
Subsystem of Path2Models BMID000000141127, a genome-scale metabolic model of Taylorella asinigenitalis (strain MCE3). It holds 19 reactions and 21 genes.
The model assigns no subsystems; reactions are grouped by the KEGG pathway of their KEGG reaction, so a group may be only a fragment of its pathway. Arrows are two-way because the pipeline did not curate directions.

reaction | equation | compartment | EC | gene rule | PMID
MNXR392_i: pyruvate:pyruvate acetaldehydetransferase (decarboxylating) | H(+) + 2 pyruvate <=> CO(2) + 2-acetyllactate | intracellular | 2.2.1.6, 4.1.3.18 | TASI_1171 or TASI_1172 or MetaCyc_GH5G_1167_MONOMER or MetaCyc_GH5G_1168_MONOMER | -
MNXR3145_i: 2,3-Dihydroxy-3-methylbutanoate:NADP+ oxidoreductase (isomerizing) | H(+) + 2-acetyllactate + NADPH <=> NADP(+) + 2,3-dihydroxy-3-methylbutanoate | intracellular | 1.1.1.86 | TASI_1170 or MetaCyc_GH5G_1166_MONOMER | -
MNXR1535_i: 2,3-Dihydroxy-3-methylbutanoate hydro-lyase | 2,3-dihydroxy-3-methylbutanoate <=> H2O + 3-methyl-2-oxobutanoate | intracellular | 4.2.1.9 | TASI_0200 or MetaCyc_GH5G_200_MONOMER | -
MNXR3626_i: 5,10-Methylenetetrahydrofolate:3-methyl-2-oxobutanoate hydroxymethyltransferase | (6R)-5,10-methylenetetrahydrofolate + H2O + 3-methyl-2-oxobutanoate <=> (6S)-5,6,7,8-tetrahydrofolate + 2-dehydropantoate | intracellular | 2.1.2.11 | - | -
MNXR1788_i: (R)-Pantoate:NADP+ 2-oxidoreductase | H(+) + NADPH + 2-dehydropantoate <=> NADP(+) + (R)-pantoate | intracellular | 1.1.1.169 | - | -
MNXR4088_i: (R)-Pantoate:beta-alanine ligase (AMP-forming) | H(+) + diphosphate(3-) + AMP + (R)-pantothenate <=> beta-alanine zwitterion + ATP + (R)-pantoate | intracellular | 6.3.2.1 | TASI_0189 or MetaCyc_GH5G_189_MONOMER | -
MNXR6078_i: Pantothenate amidohydrolase | H2O + (R)-pantothenate <=> beta-alanine zwitterion + (R)-pantoate | intracellular | 3.5.1.22 | TASI_0189 | -
MNXR32586_i: L-Valine:2-oxoglutarate aminotransferase | 3-methyl-2-oxobutanoate + L-glutamate <=> L-valine zwitterion + 2-oxoglutarate | intracellular | 2.6.1.42, 2.6.1.6 | MetaCyc_GH5G_58_MONOMER | -
MNXR4382_i: N-[(R)-4'-Phosphopantothenoyl]-L-cysteine carboxy-lyase | H(+) + N-[(R)-4-phosphonatopantothenoyl]-L-cysteinate <=> CO(2) + D-pantetheine 4'-phosphate | intracellular | 4.1.1.36 | TASI_1093 or MetaCyc_GH5G_1089_MONOMER | -
MNXR5843_i: ATP:pantothenate 4'-phosphotransferase | H(+) + D-pantetheine 4'-phosphate + ADP <=> pantetheine + ATP | intracellular | 2.7.1.33, 2.7.1.34 | TASI_0054 | -
MNXR4514_i: ATP:pantetheine-4'-phosphate adenylyltransferase | H(+) + ATP + D-pantetheine 4'-phosphate <=> diphosphate(3-) + 3'-dephospho-CoA(2-) | intracellular | 2.7.7.3 | TASI_0343 or MetaCyc_GH5G_342_MONOMER | -
MNXR1772_i: ATP:dephospho-CoA 3'-phosphotransferase | H(+) + CoA + ADP <=> ATP + 3'-dephospho-CoA(2-) | intracellular | 2.7.1.24 | TASI_0194 or MetaCyc_GH5G_194_MONOMER | -
MNXR1773_i: Dephospho-CoA nucleotidohydrolase | H2O + 3'-dephospho-CoA(2-) <=> 2 H(+) + AMP + D-pantetheine 4'-phosphate | intracellular | 3.6.1.9 | TASI_0343 | -
MNXR35616_i: [Acyl-carrier-protein] 4'-pantetheine-phosphohydrolase | H2O + holo-[acyl-carrier protein] <=> apo-[acyl-carrier protein] + D-pantetheine 4'-phosphate | intracellular | 3.1.4.14 | - | -
MNXR35618_i: CoA:apo-[acyl-carrier-protein] pantetheinephosphotransferase | CoA + apo-[acyl-carrier protein] <=> adenosine 3',5'-bisphosphate + holo-[acyl-carrier protein] | intracellular | 2.7.8.-, 2.7.8.7 | TASI_0791 or MetaCyc_GH5G_790_MONOMER | -
MNXR4401_i: (R)-4'-Phosphopantothenate:L-cysteine ligase | H(+) + diphosphate(3-) + AMP + N-[(R)-4-phosphonatopantothenoyl]-L-cysteinate <=> ATP + (R)-4'-phosphopantothenate + L-cysteine zwitterion | intracellular | 6.3.2.5 | TASI_1093 | -
MNXR4400_i: (R)-4'-Phosphopantothenate:L-cysteine ligase | (R)-4'-phosphopantothenate + L-cysteine zwitterion + CTP(3-) <=> H(+) + diphosphate(3-) + CMP + N-[(R)-4-phosphonatopantothenoyl]-L-cysteinate | intracellular | 6.3.2.5 | TASI_1093 or MetaCyc_GH5G_1089_MONOMER | -
MNXR15661_i: ATP:pantothenate 4'-phosphotransferase | H(+) + N-[(R)-4-phosphonatopantothenoyl]-L-cysteinate + ADP <=> ATP + N-[(R)-pantothenoyl]-L-cysteinate | intracellular | 2.7.1.33 | TASI_0054 | -
MNXR4362_i: ATP:pantothenate 4'-phosphotransferase | H(+) + (R)-4'-phosphopantothenate + ADP <=> ATP + (R)-pantothenate | intracellular | 2.7.1.33 | TASI_0054 or MetaCyc_GH5G_54_MONOMER | -